AGORA2 Streptococcus agalactiae BSU451: Nucleotide salvage pathway
Organism: Streptococcus agalactiae BSU451
4 reactions and 8 genes.

1. Adenine Phosphoribosyltransferase (ADPT), EC 2.4.2.7, 2.4.2.8
   Adenine + 5-Phospho-alpha-D-ribose 1-diphosphate -> AMP + Diphosphate  (cytosol)
   Genes: SAG0101_RS120510 or WP_000365344.1
   Rhea 16612; KEGG R00190; MetaNetX MNXR95482

2. Guanine Phosphoribosyltransferase (GUAPRT), EC 2.4.2.22, 2.4.2.7, 2.4.2.8
   Guanine + 5-Phospho-alpha-D-ribose 1-diphosphate -> GMP + Diphosphate  (cytosol)
   Genes: SAG0101_RS111975 or hpt
   Rhea 25427; KEGG R01229; MetaNetX MNXR100409

3. Hypoxanthine Phosphoribosyltransferase (Hypoxanthine) (HXPRT), EC 2.4.2.8
   Hypoxanthine + 5-Phospho-alpha-D-ribose 1-diphosphate -> IMP + Diphosphate  (cytosol)
   Genes: hpt or SAG0101_RS111975
   Rhea 17976; KEGG R01132; MetaNetX MNXR100752

4. uracil phosphoribosyltransferase (UPPRT), EC 2.4.2.9
   5-Phospho-alpha-D-ribose 1-diphosphate + uracil -> Diphosphate + UMP  (cytosol)
   Genes: SAG0101_RS119835 and (SAG0101_RS119835 or SAG0101_RS118345 or WP_017647024.1 or upp)
   KEGG R00966; MetaNetX MNXR105142

Genes: SAG0101_RS120510, WP_000365344.1, SAG0101_RS111975, hpt, SAG0101_RS119835, SAG0101_RS118345, WP_017647024.1, upp